Beta-alanine metabolism in Yersinia enterocolitica subsp palearctica Y11
Subsystem of AGORA2 Yersinia enterocolitica subsp palearctica Y11, a genome-scale metabolic model of Yersinia enterocolitica subsp palearctica Y11, version 2.01. It holds 8 reactions and 9 genes.

reaction | equation | compartment | EC | gene rule | PMID
Aminobutyraldehyde Dehydrogenase | 4-Aminobutanal + H2O + NAD+ -> 4-Aminobutanoate + 2 H+ + NADH | cytosol | 1.2.1.-, 1.2.1.19, 1.2.1.3 | (gapA [WP_005162909.1] or Y11_RS07620 [WP_005157703.1]) or (Y11_RS00855 [WP_005158505.1] or asd [Y11_RS15015] or asd [WP_005178403.1]) | -
4-Aminobutyraldehyde:nad[c]+ oxidoreductase | 4-Aminobutanal + H2O + NADP+ <-> 4-Aminobutanoate + 2 H+ + NADPH | cytosol | 1.2.1.3 | gapA [WP_005162909.1] or Y11_RS07620 [WP_005157703.1] | -
Aspartate 1-Decarboxylase | L-aspartate + H+ -> beta-alanine + CO2 | cytosol | 4.1.1.11, 4.1.1.15 | 930944.6.3930.peg | -
beta-Alanyl-N(pai)-methyl-L-histidine hydrolase | Anserine + H2O <-> 3-Methylhistidine + beta-alanine | cytosol | - | pepQ [WP_005165579.1] | -
N-(D-1-carboxyethyl)-beta-alanine:NAD+ oxidoreductase(beta-alanine-forming) | beta-Alanopine + H2O + NAD+ <-> beta-alanine + H+ + NADH + Pyruvate | cytosol | - | folA [Y11_RS18355] or folA [WP_005156972.1] | -
N-Acetyl-beta-alanine amidohydrolase | H2O + N-Acetyl-beta-alanine <-> Acetate + beta-alanine | cytosol | - | nagA [Y11_RS08935] or nagA [WP_005163358.1] | -
beta-Alanyl-CoA cmmonia-lyase | beta-Alanyl-CoA <-> H+ + Ammonium + acryloyl-CoA(4-) | cytosol | - | argH [WP_005163844.1] or argH [Y11_RS13255] | -
Beta-Aminopropion Aldehyde:NAD+ Oxidoreductase | beta-Aminopropion aldehyde + H2O + NAD+ -> beta-alanine + 2 H+ + NADH | cytosol | - | Y11_RS07620 [WP_005157703.1] or gapA [WP_005162909.1] | -

Genes: gapA, Y11_RS07620, Y11_RS00855, asd, 930944.6.3930.peg, argH, pepQ, folA, nagA